blankName (saracardoso/Metabolic_Models): Carnitine shuttle (endoplasmic reticular)
Organism: Homo sapiens
131 reactions and 7 genes.

1. MAR02780, EC 2.3.1.7
   CoA + O-acetylcarnitine <-> acetyl-CoA + L-carnitine  (endoplasmic reticulum)
   Genes: CRAT
   Evidence: PMID 14598172, 2351134, 6361812, 8132483
   KEGG R02396; MetaNetX MNXR96926

2. MAR02778
   L-carnitine [cytosol] + O-acetylcarnitine [endoplasmic reticulum] <-> L-carnitine [endoplasmic reticulum] + O-acetylcarnitine [cytosol]
   Genes: SLC22A5
   Evidence: PMID 14598172, 18406340, 6361812, 8132483, 1735445, 1988962, 2351134, 2355017, 7892212
   MetaNetX MNXR96898

3. MAR02787
   dodecanoylcarnitine [endoplasmic reticulum] + L-carnitine [cytosol] <-> dodecanoylcarnitine [cytosol] + L-carnitine [endoplasmic reticulum]
   Genes: SLC22A5

4. MAR02788, EC 2.3.1.7
   CoA + dodecanoylcarnitine <-> lauroyl-CoA + L-carnitine  (endoplasmic reticulum)
   Genes: CRAT

5. MAR02789
   L-carnitine [cytosol] + tridecanoylcarnitine [endoplasmic reticulum] <-> L-carnitine [endoplasmic reticulum] + tridecanoylcarnitine [cytosol]
   Genes: SLC22A5

6. MAR02790, EC 2.3.1.7
   CoA + tridecanoylcarnitine <-> L-carnitine + tridecanoyl-CoA  (endoplasmic reticulum)
   Genes: CRAT

7. MAR02791
   L-carnitine [cytosol] + tetradecanoylcarnitine [endoplasmic reticulum] <-> L-carnitine [endoplasmic reticulum] + tetradecanoylcarnitine [cytosol]
   Genes: SLC22A5

8. MAR02792, EC 2.3.1.7
   CoA + tetradecanoylcarnitine <-> L-carnitine + myristoyl-CoA  (endoplasmic reticulum)
   Genes: CRAT

9. MAR02793
   L-carnitine [cytosol] + tetradecenoylcarnitine(5) [endoplasmic reticulum] <-> L-carnitine [endoplasmic reticulum] + tetradecenoylcarnitine(5) [cytosol]
   Genes: SLC22A5

10. MAR02794, EC 2.3.1.7
   (9E)-tetradecenoyl-CoA + L-carnitine <-> CoA + tetradecenoylcarnitine(5)  (endoplasmic reticulum)
   Genes: CRAT

11. MAR02795
   L-carnitine [cytosol] + tetradecenoylcarnitine(7) [endoplasmic reticulum] <-> L-carnitine [endoplasmic reticulum] + tetradecenoylcarnitine(7) [cytosol]
   Genes: SLC22A5

12. MAR02796, EC 2.3.1.7
   (7Z)-tetradecenoyl-CoA + L-carnitine <-> CoA + tetradecenoylcarnitine(7)  (endoplasmic reticulum)
   Genes: CRAT

13. MAR02797
   L-carnitine [cytosol] + tetradecenoylcarnitine(9) [endoplasmic reticulum] <-> L-carnitine [endoplasmic reticulum] + tetradecenoylcarnitine(9) [cytosol]
   Genes: SLC22A5

14. MAR02798, EC 2.3.1.7
   5-tetradecenoyl-CoA + L-carnitine <-> CoA + tetradecenoylcarnitine(9)  (endoplasmic reticulum)
   Genes: CRAT

15. MAR02799
   L-carnitine [cytosol] + pentadecanoylcarnitine [endoplasmic reticulum] <-> L-carnitine [endoplasmic reticulum] + pentadecanoylcarnitine [cytosol]
   Genes: SLC22A5

16. MAR02800, EC 2.3.1.7
   CoA + pentadecanoylcarnitine <-> L-carnitine + pentadecanoyl-CoA  (endoplasmic reticulum)
   Genes: CRAT

17. MAR02801
   L-carnitine [cytosol] + L-palmitoylcarnitine [endoplasmic reticulum] <-> L-carnitine [endoplasmic reticulum] + L-palmitoylcarnitine [cytosol]
   Genes: SLC22A5
   Evidence: PMID 14598172, 18406340, 6361812, 8132483, 1735445, 1988962, 2351134, 2355017, 7892212, 9399886
   MetaNetX MNXR105417

18. MAR02803, EC 2.3.1.7
   CoA + L-palmitoylcarnitine <-> L-carnitine + palmitoyl-CoA  (endoplasmic reticulum)
   Genes: CRAT
   Evidence: PMID 1735445, 1988962, 2355017, 6361812, 7892212, 7711730
   KEGG R01923; MetaNetX MNXR107232, MNXR96384

19. MAR02805
   hexadecenoylcarnitine(9) [endoplasmic reticulum] + L-carnitine [cytosol] <-> hexadecenoylcarnitine(9) [cytosol] + L-carnitine [endoplasmic reticulum]
   Genes: SLC22A5

20. MAR02806, EC 2.3.1.7
   7-hexadecenoyl-CoA + L-carnitine <-> CoA + hexadecenoylcarnitine(9)  (endoplasmic reticulum)
   Genes: CRAT

21. MAR02807
   L-carnitine [cytosol] + palmitoleoyl-carnitine [endoplasmic reticulum] <-> L-carnitine [endoplasmic reticulum] + palmitoleoyl-carnitine [cytosol]
   Genes: SLC22A5
   Evidence: PMID 14598172, 18406340, 6361812, 8132483, 1735445, 1988962, 2351134, 2355017, 7892212
   MetaNetX MNXR105418

22. MAR02809, EC 2.3.1.7
   CoA + palmitoleoyl-carnitine <-> L-carnitine + palmitoleoyl-CoA  (endoplasmic reticulum)
   Genes: CRAT
   Evidence: PMID 1735445, 1988962, 2355017, 6361812, 7892212
   KEGG R01923; MetaNetX MNXR107232, MNXR96387

23. MAR02811
   heptadecanoylcarnitine [endoplasmic reticulum] + L-carnitine [cytosol] <-> heptadecanoylcarnitine [cytosol] + L-carnitine [endoplasmic reticulum]
   Genes: SLC22A5

24. MAR02812, EC 2.3.1.7
   CoA + heptadecanoylcarnitine <-> heptadecanoyl-CoA + L-carnitine  (endoplasmic reticulum)
   Genes: CRAT

25. MAR02813
   heptadecenoylcarnitine(7) [endoplasmic reticulum] + L-carnitine [cytosol] <-> heptadecenoylcarnitine(7) [cytosol] + L-carnitine [endoplasmic reticulum]
   Genes: SLC22A5

26. MAR02814, EC 2.3.1.7
   (10Z)-heptadecenoyl-CoA + L-carnitine <-> CoA + heptadecenoylcarnitine(7)  (endoplasmic reticulum)
   Genes: CRAT

27. MAR02815
   heptadecenoylcarnitine(8) [endoplasmic reticulum] + L-carnitine [cytosol] <-> heptadecenoylcarnitine(8) [cytosol] + L-carnitine [endoplasmic reticulum]
   Genes: SLC22A5

28. MAR02816, EC 2.3.1.7
   9-heptadecenoyl-CoA + L-carnitine <-> CoA + heptadecenoylcarnitine(8)  (endoplasmic reticulum)
   Genes: CRAT

29. MAR02817
   L-carnitine [cytosol] + stearoylcarnitine [endoplasmic reticulum] <-> L-carnitine [endoplasmic reticulum] + stearoylcarnitine [cytosol]
   Genes: SLC22A5

30. MAR02819, EC 2.3.1.7
   CoA + stearoylcarnitine <-> L-carnitine + stearoyl-CoA  (endoplasmic reticulum)
   Genes: CRAT

31. MAR02821
   L-carnitine [cytosol] + octadecenoylcarnitine(5) [endoplasmic reticulum] <-> L-carnitine [endoplasmic reticulum] + octadecenoylcarnitine(5) [cytosol]
   Genes: SLC22A5

32. MAR02822, EC 2.3.1.7
   (13Z)-octadecenoyl-CoA + L-carnitine <-> CoA + octadecenoylcarnitine(5)  (endoplasmic reticulum)
   Genes: CRAT

33. MAR02823
   L-carnitine [cytosol] + octadecenoylcarnitine(7) [endoplasmic reticulum] <-> L-carnitine [endoplasmic reticulum] + octadecenoylcarnitine(7) [cytosol]
   Genes: SLC22A5

34. MAR02824, EC 2.3.1.7
   CoA + octadecenoylcarnitine(7) <-> cis-vaccenoyl-CoA + L-carnitine  (endoplasmic reticulum)
   Genes: CRAT

35. MAR02825
   L-carnitine [endoplasmic reticulum] + L-oleoylcarnitine [cytosol] -> L-carnitine [cytosol] + L-oleoylcarnitine [endoplasmic reticulum]
   Genes: SLC22A5
   Evidence: PMID 14598172, 18406340, 6361812, 8132483, 1735445, 1988962, 2351134, 2355017, 7892212

36. MAR02783
   L-carnitine [cytosol] + malonyl-carnitin [endoplasmic reticulum] -> L-carnitine [endoplasmic reticulum] + malonyl-carnitin [cytosol]
   Genes: SLC25A20 or SLC25A29
   Evidence: PMID 14598172, 18406340, 6361812, 8132483, 1735445, 1988962, 2351134, 2355017, 7892212
   MetaNetX MNXR105420 Closed in the default model.

37. MAR02827, EC 2.3.1.7
   CoA + L-oleoylcarnitine <-> L-carnitine + oleoyl-CoA  (endoplasmic reticulum)
   Genes: CRAT
   Evidence: PMID 1735445, 1988962, 2355017, 6361812, 7892212

38. MAR02829
   (9E)-octadecenoylcarnitine [cytosol] + L-carnitine [endoplasmic reticulum] -> (9E)-octadecenoylcarnitine [endoplasmic reticulum] + L-carnitine [cytosol]
   Genes: SLC22A5

39. MAR02830, EC 2.3.1.7
   (9E)-octadecenoylcarnitine + CoA -> (9E)-octadecenoyl-CoA + L-carnitine  (endoplasmic reticulum)
   Genes: CRAT

40. MAR02831
   L-carnitine [cytosol] + octadecenoylcarnitine(11) [endoplasmic reticulum] <-> L-carnitine [endoplasmic reticulum] + octadecenoylcarnitine(11) [cytosol]
   Genes: SLC22A5

41. MAR02832, EC 2.3.1.7
   (7Z)-octadecenoyl-CoA + L-carnitine <-> CoA + octadecenoylcarnitine(11)  (endoplasmic reticulum)
   Genes: CRAT

42. MAR02833
   (6Z,9Z)-octadecadienoylcarnitine [cytosol] + L-carnitine [endoplasmic reticulum] -> (6Z,9Z)-octadecadienoylcarnitine [endoplasmic reticulum] + L-carnitine [cytosol]
   Genes: SLC22A5

43. MAR02834, EC 2.3.1.7
   (6Z,9Z)-octadecadienoylcarnitine + CoA -> (6Z,9Z)-octadecadienoyl-CoA + L-carnitine  (endoplasmic reticulum)
   Genes: CRAT

44. MAR02835
   L-carnitine [cytosol] + nonadecanoylcarnitine [endoplasmic reticulum] <-> L-carnitine [endoplasmic reticulum] + nonadecanoylcarnitine [cytosol]
   Genes: SLC22A5

45. MAR02836, EC 2.3.1.7
   CoA + nonadecanoylcarnitine <-> L-carnitine + nonadecanoyl-CoA  (endoplasmic reticulum)
   Genes: CRAT

46. MAR02837
   eicosanoylcarnitine [endoplasmic reticulum] + L-carnitine [cytosol] <-> eicosanoylcarnitine [cytosol] + L-carnitine [endoplasmic reticulum]
   Genes: SLC22A5

47. MAR02838, EC 2.3.1.7
   CoA + eicosanoylcarnitine <-> eicosanoyl-CoA + L-carnitine  (endoplasmic reticulum)
   Genes: CRAT

48. MAR02839
   eicosenoylcarnitine(9) [endoplasmic reticulum] + L-carnitine [cytosol] <-> eicosenoylcarnitine(9) [cytosol] + L-carnitine [endoplasmic reticulum]
   Genes: SLC22A5

49. MAR02840, EC 2.3.1.7
   (11Z)-eicosenoyl-CoA + L-carnitine <-> CoA + eicosenoylcarnitine(9)  (endoplasmic reticulum)
   Genes: CRAT

50. MAR02841
   eicosenoylcarnitine(11) [endoplasmic reticulum] + L-carnitine [cytosol] <-> eicosenoylcarnitine(11) [cytosol] + L-carnitine [endoplasmic reticulum]
   Genes: SLC22A5

51. MAR02842, EC 2.3.1.7
   9-eicosenoyl-CoA + L-carnitine <-> CoA + eicosenoylcarnitine(11)  (endoplasmic reticulum)
   Genes: CRAT

52. MAR02843
   eicosenoylcarnitine(7) [endoplasmic reticulum] + L-carnitine [cytosol] <-> eicosenoylcarnitine(7) [cytosol] + L-carnitine [endoplasmic reticulum]
   Genes: SLC22A5

53. MAR02844, EC 2.3.1.7
   (13Z)-eicosenoyl-CoA + L-carnitine <-> CoA + eicosenoylcarnitine(7)  (endoplasmic reticulum)
   Genes: CRAT

54. MAR02845
   (8Z,11Z)-eicosadienoylcarnitine [cytosol] + L-carnitine [endoplasmic reticulum] <-> (8Z,11Z)-eicosadienoylcarnitine [endoplasmic reticulum] + L-carnitine [cytosol]
   Genes: SLC22A5

55. MAR02846, EC 2.3.1.7
   (8Z,11Z)-eicosadienoyl-CoA + L-carnitine <-> (8Z,11Z)-eicosadienoylcarnitine + CoA  (endoplasmic reticulum)
   Genes: CRAT

56. MAR02847
   (5Z,8Z,11Z)-eicosatrienoylcarnitine [cytosol] + L-carnitine [endoplasmic reticulum] <-> (5Z,8Z,11Z)-eicosatrienoylcarnitine [endoplasmic reticulum] + L-carnitine [cytosol]
   Genes: SLC22A5

57. MAR02848, EC 2.3.1.7
   (5Z,8Z,11Z)-eicosatrienoyl-CoA + L-carnitine <-> (5Z,8Z,11Z)-eicosatrienoylcarnitine + CoA  (endoplasmic reticulum)
   Genes: CRAT

58. MAR02849
   heneicosanoylcarnitine [endoplasmic reticulum] + L-carnitine [cytosol] <-> heneicosanoylcarnitine [cytosol] + L-carnitine [endoplasmic reticulum]
   Genes: SLC22A5

59. MAR02850, EC 2.3.1.7
   CoA + heneicosanoylcarnitine <-> heneicosanoyl-CoA + L-carnitine  (endoplasmic reticulum)
   Genes: CRAT

60. MAR02851
   docosanoylcarnitine [endoplasmic reticulum] + L-carnitine [cytosol] <-> docosanoylcarnitine [cytosol] + L-carnitine [endoplasmic reticulum]
   Genes: SLC22A5

61. MAR02852, EC 2.3.1.7
   CoA + docosanoylcarnitine <-> docosanoyl-CoA + L-carnitine  (endoplasmic reticulum)
   Genes: CRAT

62. MAR02853
   docosenoylcarnitine [endoplasmic reticulum] + L-carnitine [cytosol] <-> docosenoylcarnitine [cytosol] + L-carnitine [endoplasmic reticulum]
   Genes: SLC22A5

63. MAR02854, EC 2.3.1.7
   (13Z)-docosenoyl-CoA + L-carnitine <-> CoA + docosenoylcarnitine  (endoplasmic reticulum)
   Genes: CRAT

64. MAR02855
   docosenoylcarnitine(11) [endoplasmic reticulum] + L-carnitine [cytosol] <-> docosenoylcarnitine(11) [cytosol] + L-carnitine [endoplasmic reticulum]
   Genes: SLC22A5

65. MAR02856, EC 2.3.1.7
   (11Z)-docosenoyl-CoA + L-carnitine <-> CoA + docosenoylcarnitine(11)  (endoplasmic reticulum)
   Genes: CRAT

66. MAR02857
   L-carnitine [cytosol] + octadecatrienoylcarnitine [endoplasmic reticulum] <-> L-carnitine [endoplasmic reticulum] + octadecatrienoylcarnitine [cytosol]
   Genes: SLC22A5

67. MAR02859, EC 2.3.1.7
   CoA + octadecatrienoylcarnitine <-> L-carnitine + linolenoyl-CoA  (endoplasmic reticulum)
   Genes: CRAT

68. MAR02861
   (6Z,9Z,12Z,15Z)-octadecatetraenoylcarnitine [cytosol] + L-carnitine [endoplasmic reticulum] <-> (6Z,9Z,12Z,15Z)-octadecatetraenoylcarnitine [endoplasmic reticulum] + L-carnitine [cytosol]
   Genes: SLC22A5

69. MAR02862, EC 2.3.1.7
   (6Z,9Z,12Z,15Z)-octadecatetraenoyl-CoA + L-carnitine <-> (6Z,9Z,12Z,15Z)-octadecatetraenoylcarnitine + CoA  (endoplasmic reticulum)
   Genes: CRAT

70. MAR02863
   (8Z,11Z,14Z,17Z)-eicosatetraenoylcarnitine [cytosol] + L-carnitine [endoplasmic reticulum] <-> (8Z,11Z,14Z,17Z)-eicosatetraenoylcarnitine [endoplasmic reticulum] + L-carnitine [cytosol]
   Genes: SLC22A5

71. MAR02864, EC 2.3.1.7
   (8Z,11Z,14Z,17Z)-eicosatetraenoyl-CoA + L-carnitine <-> (8Z,11Z,14Z,17Z)-eicosatetraenoylcarnitine + CoA  (endoplasmic reticulum)
   Genes: CRAT

72. MAR02865
   (5Z,8Z,11Z,14Z,17Z)-eicosapentaenoylcarnitine [cytosol] + L-carnitine [endoplasmic reticulum] <-> (5Z,8Z,11Z,14Z,17Z)-eicosapentaenoylcarnitine [endoplasmic reticulum] + L-carnitine [cytosol]
   Genes: SLC22A5

73. MAR02866, EC 2.3.1.7
   (5Z,8Z,11Z,14Z,17Z)-eicosapentaenoyl-CoA + L-carnitine <-> (5Z,8Z,11Z,14Z,17Z)-eicosapentaenoylcarnitine + CoA  (endoplasmic reticulum)
   Genes: CRAT

74. MAR02867
   (7Z,10Z,13Z,16Z,19Z)-docosapentaenoylcarnitine [cytosol] + L-carnitine [endoplasmic reticulum] <-> (7Z,10Z,13Z,16Z,19Z)-docosapentaenoylcarnitine [endoplasmic reticulum] + L-carnitine [cytosol]
   Genes: SLC22A5

75. MAR02868, EC 2.3.1.7
   (7Z,10Z,13Z,16Z,19Z)-docosapentaenoyl-CoA + L-carnitine <-> (7Z,10Z,13Z,16Z,19Z)-docosapentaenoylcarnitine + CoA  (endoplasmic reticulum)
   Genes: CRAT

76. MAR02869
   docosahexaenoylcarnitine [endoplasmic reticulum] + L-carnitine [cytosol] <-> docosahexaenoylcarnitine [cytosol] + L-carnitine [endoplasmic reticulum]
   Genes: SLC22A5

77. MAR02870, EC 2.3.1.7
   (4Z,7Z,10Z,13Z,16Z,19Z)-docosahexaenoyl-CoA + L-carnitine <-> CoA + docosahexaenoylcarnitine  (endoplasmic reticulum)
   Genes: CRAT

78. MAR02871
   (11Z,14Z,17Z)-eicosatrienoylcarnitine [cytosol] + L-carnitine [endoplasmic reticulum] <-> (11Z,14Z,17Z)-eicosatrienoylcarnitine [endoplasmic reticulum] + L-carnitine [cytosol]
   Genes: SLC22A5

79. MAR02872, EC 2.3.1.7
   (11Z,14Z,17Z)-eicosatrienoyl-CoA + L-carnitine <-> (11Z,14Z,17Z)-eicosatrienoylcarnitine + CoA  (endoplasmic reticulum)
   Genes: CRAT

80. MAR02873
   13,16,19-docosatrienoylcarnitine [cytosol] + L-carnitine [endoplasmic reticulum] <-> 13,16,19-docosatrienoylcarnitine [endoplasmic reticulum] + L-carnitine [cytosol]
   Genes: SLC22A5

81. MAR02874, EC 2.3.1.7
   13,16,19-docosatrienoyl-CoA + L-carnitine <-> 13,16,19-docosatrienoylcarnitine + CoA  (endoplasmic reticulum)
   Genes: CRAT

82. MAR02875
   10,13,16,19-docosatetraenoylcarnitine [cytosol] + L-carnitine [endoplasmic reticulum] <-> 10,13,16,19-docosatetraenoylcarnitine [endoplasmic reticulum] + L-carnitine [cytosol]
   Genes: SLC22A5

83. MAR02876, EC 2.3.1.7
   10,13,16,19-docosatetraenoyl-CoA + L-carnitine <-> 10,13,16,19-docosatetraenoylcarnitine + CoA  (endoplasmic reticulum)
   Genes: CRAT

84. MAR02878
   12,15,18,21-tetracosatetraenoylcarnitine [cytosol] + L-carnitine [endoplasmic reticulum] <-> 12,15,18,21-tetracosatetraenoylcarnitine [endoplasmic reticulum] + L-carnitine [cytosol]
   Genes: SLC22A5

85. MAR02879, EC 2.3.1.7
   12,15,18,21-tetracosatetraenoyl-CoA + L-carnitine <-> 12,15,18,21-tetracosatetraenoylcarnitine + CoA  (endoplasmic reticulum)
   Genes: CRAT

86. MAR02880
   L-carnitine [cytosol] + linoleic-carnitine [endoplasmic reticulum] <-> L-carnitine [endoplasmic reticulum] + linoleic-carnitine [cytosol]
   Genes: SLC22A5
   MetaNetX MNXR105419

87. MAR02882, EC 2.3.1.7
   CoA + linoleic-carnitine <-> L-carnitine + linoleoyl-CoA  (endoplasmic reticulum)
   Genes: CRAT
   KEGG R01923; MetaNetX MNXR101105, MNXR107232

88. MAR02884
   gamma-linolenoylcarnitine [endoplasmic reticulum] + L-carnitine [cytosol] <-> gamma-linolenoylcarnitine [cytosol] + L-carnitine [endoplasmic reticulum]
   Genes: SLC22A5

89. MAR02886, EC 2.3.1.7
   CoA + gamma-linolenoylcarnitine <-> gamma-linolenoyl-CoA + L-carnitine  (endoplasmic reticulum)
   Genes: CRAT

90. MAR02888
   eicosatrienoylcarnitine [endoplasmic reticulum] + L-carnitine [cytosol] <-> eicosatrienoylcarnitine [cytosol] + L-carnitine [endoplasmic reticulum]
   Genes: SLC22A5

91. MAR02890, EC 2.3.1.7
   CoA + eicosatrienoylcarnitine <-> dihomo-gamma-linolenoyl-CoA + L-carnitine  (endoplasmic reticulum)
   Genes: CRAT

92. MAR02892
   arachidonyl-carnitine [endoplasmic reticulum] + L-carnitine [cytosol] <-> arachidonyl-carnitine [cytosol] + L-carnitine [endoplasmic reticulum]
   Genes: SLC22A5
   MetaNetX MNXR105421

93. MAR02894, EC 2.3.1.7
   arachidonyl-carnitine + CoA <-> arachidonyl-CoA + L-carnitine  (endoplasmic reticulum)
   Genes: CRAT
   KEGG R01923; MetaNetX MNXR107232, MNXR96400

94. MAR02896
   L-carnitine [cytosol] + ocosatetraenoylcarnitine [endoplasmic reticulum] <-> L-carnitine [endoplasmic reticulum] + ocosatetraenoylcarnitine [cytosol]
   Genes: SLC22A5

95. MAR02897, EC 2.3.1.7
   (7Z,10Z,13Z,16Z)-docosatetraenoyl-CoA + L-carnitine <-> CoA + ocosatetraenoylcarnitine  (endoplasmic reticulum)
   Genes: CRAT

96. MAR02898
   (4Z,7Z,10Z,13Z,16Z)-docosapentaenoylcarnitine [cytosol] + L-carnitine [endoplasmic reticulum] <-> (4Z,7Z,10Z,13Z,16Z)-docosapentaenoylcarnitine [endoplasmic reticulum] + L-carnitine [cytosol]
   Genes: SLC22A5

97. MAR02899, EC 2.3.1.7
   (4Z,7Z,10Z,13Z,16Z)-docosapentaenoyl-CoA + L-carnitine <-> (4Z,7Z,10Z,13Z,16Z)-docosapentaenoylcarnitine + CoA  (endoplasmic reticulum)
   Genes: CRAT

98. MAR02900
   eicosadienoylcarnitine [endoplasmic reticulum] + L-carnitine [cytosol] <-> eicosadienoylcarnitine [cytosol] + L-carnitine [endoplasmic reticulum]
   Genes: SLC22A5

99. MAR02901, EC 2.3.1.7
   (11Z,14Z)-eicosadienoyl-CoA + L-carnitine <-> CoA + eicosadienoylcarnitine  (endoplasmic reticulum)
   Genes: CRAT

100. MAR02902
   (13Z,16Z)-docosadienoylcarnitine [cytosol] + L-carnitine [endoplasmic reticulum] <-> (13Z,16Z)-docosadienoylcarnitine [endoplasmic reticulum] + L-carnitine [cytosol]
   Genes: SLC22A5

101. MAR02903, EC 2.3.1.7
   (13Z,16Z)-docosadienoyl-CoA + L-carnitine <-> (13Z,16Z)-docosadienoylcarnitine + CoA + H+  (endoplasmic reticulum)
   Genes: CRAT

102. MAR02904
   10,13,16-docosatrienoylcarnitine [cytosol] + L-carnitine [endoplasmic reticulum] <-> 10,13,16-docosatrienoylcarnitine [endoplasmic reticulum] + L-carnitine [cytosol]
   Genes: SLC22A5

103. MAR02905, EC 2.3.1.7
   10,13,16-docosatrienoyl-CoA + L-carnitine <-> 10,13,16-docosatrienoylcarnitine + CoA  (endoplasmic reticulum)
   Genes: CRAT

104. MAR02906, EC 2.3.1.21
   CoA + tricosanoylcarnitine <-> L-carnitine + tricosanoyl-CoA  (cytosol)
   Genes: CPT1A or CPT1C or CPT1B

105. MAR02907
   L-carnitine [cytosol] + tricosanoylcarnitine [endoplasmic reticulum] <-> L-carnitine [endoplasmic reticulum] + tricosanoylcarnitine [cytosol]
   Genes: SLC22A5

106. MAR02908, EC 2.3.1.7
   CoA + tricosanoylcarnitine <-> L-carnitine + tricosanoyl-CoA  (endoplasmic reticulum)
   Genes: CRAT

107. MAR02910
   L-carnitine [cytosol] + tetracosanoylcarnitine [endoplasmic reticulum] <-> L-carnitine [endoplasmic reticulum] + tetracosanoylcarnitine [cytosol]
   Genes: SLC22A5

108. MAR02911, EC 2.3.1.7
   CoA + tetracosanoylcarnitine <-> L-carnitine + tetracosanoyl-CoA  (endoplasmic reticulum)
   Genes: CRAT

109. MAR02913
   (15Z)-tetracosenoylcarnitine [cytosol] + L-carnitine [endoplasmic reticulum] <-> (15Z)-tetracosenoylcarnitine [endoplasmic reticulum] + L-carnitine [cytosol]
   Genes: SLC22A5

110. MAR02914, EC 2.3.1.7
   (15Z)-tetracosenoyl-CoA + L-carnitine <-> (15Z)-tetracosenoylcarnitine + CoA  (endoplasmic reticulum)
   Genes: CRAT

111. MAR02909, EC 2.3.1.21
   CoA + tetracosanoylcarnitine <-> L-carnitine + tetracosanoyl-CoA  (cytosol)
   Genes: CPT1A or CPT1C or CPT1B

112. MAR02912, EC 2.3.1.21
   (15Z)-tetracosenoyl-CoA + L-carnitine <-> (15Z)-tetracosenoylcarnitine + CoA  (cytosol)
   Genes: CPT1A or CPT1C or CPT1B

113. MAR02915, EC 2.3.1.21
   CoA + hexacosanoylcarnitine <-> hexacosanoyl-CoA + L-carnitine  (cytosol)
   Genes: CPT1A or CPT1C or CPT1B

114. MAR02916
   hexacosanoylcarnitine [endoplasmic reticulum] + L-carnitine [cytosol] <-> hexacosanoylcarnitine [cytosol] + L-carnitine [endoplasmic reticulum]
   Genes: SLC22A5

115. MAR02917, EC 2.3.1.7
   CoA + hexacosanoylcarnitine <-> hexacosanoyl-CoA + L-carnitine  (endoplasmic reticulum)
   Genes: CRAT

116. MAR02919
   hexacosenoylcarnitine [endoplasmic reticulum] + L-carnitine [cytosol] <-> hexacosenoylcarnitine [cytosol] + L-carnitine [endoplasmic reticulum]
   Genes: SLC22A5

117. MAR02918, EC 2.3.1.21
   CoA + hexacosenoylcarnitine <-> hexacosenoyl-CoA + L-carnitine  (cytosol)
   Genes: CPT1A or CPT1C or CPT1B

118. MAR02921, EC 2.3.1.21
   (9Z,12Z,15Z,18Z,21Z)-tetracosapentaenoyl-CoA + L-carnitine -> (9Z,12Z,15Z,18Z,21Z)-tetracosapentaenoylcarnitine + CoA  (cytosol)
   Genes: CPT1A or CPT1C or CPT1B Closed in the default model.

119. MAR02922
   (9Z,12Z,15Z,18Z,21Z)-tetracosapentaenoylcarnitine [cytosol] + L-carnitine [endoplasmic reticulum] <-> (9Z,12Z,15Z,18Z,21Z)-tetracosapentaenoylcarnitine [endoplasmic reticulum] + L-carnitine [cytosol]
   Genes: SLC22A5

120. MAR02923, EC 2.3.1.7
   (9Z,12Z,15Z,18Z,21Z)-tetracosapentaenoyl-CoA + L-carnitine <-> (9Z,12Z,15Z,18Z,21Z)-tetracosapentaenoylcarnitine + CoA  (endoplasmic reticulum)
   Genes: CRAT

121. MAR02924, EC 2.3.1.21
   (9Z,12Z,15Z,18Z)-tetracosatetraenoyl-CoA + L-carnitine -> (9Z,12Z,15Z,18Z)-tetracosatetraenoylcarnitine + CoA  (cytosol)
   Genes: CPT1A or CPT1C or CPT1B Closed in the default model.

122. MAR02925
   (9Z,12Z,15Z,18Z)-tetracosatetraenoylcarnitine [cytosol] + L-carnitine [endoplasmic reticulum] <-> (9Z,12Z,15Z,18Z)-tetracosatetraenoylcarnitine [endoplasmic reticulum] + L-carnitine [cytosol]
   Genes: SLC22A5

123. MAR02926, EC 2.3.1.7
   (9Z,12Z,15Z,18Z)-tetracosatetraenoyl-CoA + L-carnitine <-> (9Z,12Z,15Z,18Z)-tetracosatetraenoylcarnitine + CoA  (endoplasmic reticulum)
   Genes: CRAT

124. MAR02927, EC 2.3.1.21
   (6Z,9Z,12Z,15Z,18Z)-tetracosapentaenoyl-CoA + L-carnitine -> (6Z,9Z,12Z,15Z,18Z)-tetracosapentaenoylcarnitine + CoA  (cytosol)
   Genes: CPT1A or CPT1C or CPT1B Closed in the default model.

125. MAR02928
   (6Z,9Z,12Z,15Z,18Z)-tetracosapentaenoylcarnitine [cytosol] + L-carnitine [endoplasmic reticulum] <-> (6Z,9Z,12Z,15Z,18Z)-tetracosapentaenoylcarnitine [endoplasmic reticulum] + L-carnitine [cytosol]
   Genes: SLC22A5

126. MAR02929, EC 2.3.1.7
   (6Z,9Z,12Z,15Z,18Z)-tetracosapentaenoyl-CoA + L-carnitine <-> (6Z,9Z,12Z,15Z,18Z)-tetracosapentaenoylcarnitine + CoA  (endoplasmic reticulum)
   Genes: CRAT

127. MAR02930, EC 2.3.1.21
   (6Z,9Z,12Z,15Z,18Z,21Z)-tetracosahexaenoyl-CoA + L-carnitine <-> (6Z,9Z,12Z,15Z,18Z,21Z)-tetracosahexaenoylcarnitine + CoA  (cytosol)
   Genes: CPT1A or CPT1C or CPT1B

128. MAR02931
   (6Z,9Z,12Z,15Z,18Z,21Z)-tetracosahexaenoylcarnitine [cytosol] + L-carnitine [endoplasmic reticulum] <-> (6Z,9Z,12Z,15Z,18Z,21Z)-tetracosahexaenoylcarnitine [endoplasmic reticulum] + L-carnitine [cytosol]
   Genes: SLC22A5

129. MAR02932, EC 2.3.1.7
   (6Z,9Z,12Z,15Z,18Z,21Z)-tetracosahexaenoyl-CoA + L-carnitine <-> (6Z,9Z,12Z,15Z,18Z,21Z)-tetracosahexaenoylcarnitine + CoA  (endoplasmic reticulum)
   Genes: CRAT

130. MAR02920, EC 2.3.1.7
   CoA + hexacosenoylcarnitine <-> hexacosenoyl-CoA + L-carnitine  (endoplasmic reticulum)
   Genes: CRAT

131. MAR02785, EC 2.3.1.7
   CoA + malonyl-carnitin -> L-carnitine + malonyl-CoA  (endoplasmic reticulum)
   Genes: CRAT
   Evidence: PMID 1735445, 1988962, 2355017, 6361812, 7892212
   KEGG R01923; MetaNetX MNXR105343, MNXR107232 Closed in the default model.